One subsystem of KT2440-Final (SBRG/Pseudomonas_putida_GEMs), a genome-scale metabolic model of Pseudomonas putida KT2440: 12 reactions and 18 genes.
The model file names no subsystems; reactions are grouped by the subsystem or pathway that their identifiers have in BiGG, VMH, KEGG or MetaCyc, so a group may be only a fragment of its pathway.

1. adenylyl sulfate kinase, EC 2.7.1.25
   Adenosine 5'-phosphosulfate + ATP => ADP + H+ + 3'-Phosphoadenylyl sulfate  (cytosol)
   Genes: cysD and cysNC

2. phosphoadenylyl sulfate reductase thioredoxin, EC 1.8.4.8
   3'-Phosphoadenylyl sulfate + Reduced thioredoxin => 2 H+ + Adenosine 3',5'-bisphosphate + Sulfite + Oxidized thioredoxin  (cytosol)
   Genes: (cysH and trx) or (cysH and trxC) or (cysH and trxA)

3. 3 5 bisphosphate nucleotidase, EC 3.1.3.7
   H2O + Adenosine 3',5'-bisphosphate => AMP + Phosphate  (cytosol)
   Genes: cysQ

4. S sulfo L cysteine sulfite lyase
   2 Reduced glutathione + S-Sulfo-L-cysteine <=> L-Cysteine + Oxidized glutathione + H+ + Sulfite  (cytosol)

5. Cysteine Desulfhydrase, EC 4.1.99.1
   L-Cysteine + H2O => Hydrogen sulfide + Ammonium + Pyruvate  (cytosol)
   MetaNetX MNXR96995

6. cysteine synthase, EC 2.5.1.47, 2.5.1.65
   O-Acetyl-L-serine + Hydrogen sulfide => Acetate + L-Cysteine + H+  (cytosol)
   Genes: cysK or cysM
   MetaNetX MNXR97009

7. sulfite reductase NADPH2, EC 1.8.2.2
   5 H+ + 3 NADPH + Sulfite => 3 H2O + Hydrogen sulfide + 3 NADP+  (cytosol)
   Genes: cysI and PP_0860
   MetaNetX MNXR104651

8. phosphoadenylyl sulfate reductase glutaredoxin, EC 1.8.4.8
   Glutaredoxin (reduced) + 3'-Phosphoadenylyl sulfate => Glutaredoxin (oxidized) + 2 H+ + Adenosine 3',5'-bisphosphate + Sulfite  (cytosol)
   Genes: (cysH and grxC) or (cysH and grx)

9. alanyl aminopeptidase cys gly, EC 3.4.11.2
   Cys Gly + H2O => L-Cysteine + Glycine  (cytosol)
   Genes: pepN or pepA

10. L cysteine sulfinic acid desulfurase, EC 4.1.1.12
   3-Sulfino-L-alanine + 2 H+ => L-Alanine + Sulfur dioxide  (cytosol)
   Genes: csdA

11. serine O acetyltransferase, EC 2.3.1.30
   Acetyl-CoA + L-Serine <=> O-Acetyl-L-serine + CoA  (cytosol)
   Genes: cysE or PP_0228
   MetaNetX MNXR104333

12. cysteine synthase S sulfo L cysteine, EC 2.5.1.47
   O-Acetyl-L-serine + Thiosulfate => Acetate + S-Sulfo-L-cysteine  (cytosol)
   Genes: cysM

Genes: cysD, cysNC, pepN, pepA, cysQ, cysK, cysM, csdA, cysH, trx, trxC, trxA, grxC, grx, cysE, PP_0228, cysI, PP_0860

Subsystem: Cysteine Metabolism